L-cysteine biosynthesis VII (from S-sulfo-L-cysteine) in an organism or community that the file does not name
Subsystem of L_lactis_NZ9000 (DriesClose/Validation-PaRMMoSaHN), a genome-scale metabolic model of an organism or community that the file does not name. It holds 4 reactions and 1 gene.

1. acetyl-CoA:L-serine O-acetyltransferase, EC 2.3.1.30
   Acetyl-CoA + L-Serine → CoA + O-Acetyl-L-serine  (cytosol)
   Genes: KDHFCO_10565

2. Glutathione:protein-disulfide oxidoreductase, EC 1.8.4.2
   2 GSH + Insulin ⇌ Oxidized glutathione + Insulin dithiol  (cytosol)

3. Glutathione:protein-disulfide oxidoreductase, EC 1.8.4.2
   Oxidized glutathione + Protein dithiol ⇌ 2 GSH + Protein disulfide  (cytosol)

4. glutaredoxin reductase, EC 1.8.4.2
   2 GSH + glutaredoxin (oxidized) ⇌ Oxidized glutathione + glutaredoxin (reduced)  (cytosol)